One subsystem of Pseudomonas_fluorescens_Pf-5_SEED_model (yw595/SEED), a genome-scale metabolic model of Pseudomonas fluorescens: 12 reactions and 13 genes.
The model file names no subsystems; reactions are grouped by the subsystem or pathway that their identifiers have in BiGG, VMH, KEGG or MetaCyc, so a group may be only a fragment of its pathway.

reaction | equation | compartment | EC | gene rule | PMID
2,3-Dihydroxy-3-methylbutanoate:NADP+ oxidoreductase (isomerizing) | NADPH + H+ + ALCTT <=> NADP + 2,3-Dihydroxy-isovalerate | cytosol | 1.1.1.86 | peg.5364 | -
2,3-Dihydroxy-3-methylbutanoate hydro-lyase | 2,3-Dihydroxy-isovalerate => H2O + 3-Methyl-2-oxobutanoate | cytosol | 4.2.1.9 | peg.5991 | -
5,10-Methylenetetrahydrofolate:3-methyl-2-oxobutanoate | H2O + 3-Methyl-2-oxobutanoate + 5-10-Methylenetetrahydrofolate <=> Tetrahydrofolate + 2-Dehydropantoate | cytosol | 2.1.2.11 | (peg.5389) or (peg.5342) | -
(R)-Pantoate:NADP+ 2-oxidoreductase | NADP + Pantoate <=> NADPH + H+ + 2-Dehydropantoate | cytosol | 1.1.1.169 | (peg.5364) or (peg.4887) or (peg.3550) or (peg.4373) | -
ATP:pantothenate 4'-phosphotransferase | ATP + PAN <=> ADP + 4-phosphopantothenate | cytosol | 2.7.1.33 | peg.6048 | -
phosphopantothenate-cysteine ligase | CTP + L-Cysteine + 4-phosphopantothenate => PPi + CMP + (R)-4'-Phosphopantothenoyl-L-cysteine | cytosol | 6.3.2.5 | peg.6179 | -
N-[(R)-4'-Phosphopantothenoyl]-L-cysteine carboxy-lyase | H+ + (R)-4'-Phosphopantothenoyl-L-cysteine => CO2 + Phosphopantetheine | cytosol | 4.1.1.36 | peg.6179 | -
[Acyl-carrier-protein] 4'-pantetheine-phosphohydrolase | H2O + ACP <=> Phosphopantetheine + apo-ACP | cytosol | 3.1.4.14 | peg.1371 | -
ATP:pantetheine-4'-phosphate adenylyltransferase | ATP + Phosphopantetheine <=> PPi + Dephospho-CoA | cytosol | 2.7.7.3 | peg.5982 | -
ATP:dephospho-CoA 3'-phosphotransferase | ATP + Dephospho-CoA => ADP + CoA | cytosol | 2.7.1.24 | peg.5402 | -
CoA:apo-[acyl-carrier-protein] pantetheinephosphotransferase | CoA + apo-ACP <=> Adenosine 3-5-bisphosphate + ACP | cytosol | 2.7.8.-, 2.7.8.7 | peg.4578 | -
(R)-4'-Phosphopantothenate:L-cysteine ligase | ATP + L-Cysteine + 4-phosphopantothenate => PPi + AMP + (R)-4'-Phosphopantothenoyl-L-cysteine | cytosol | 6.3.2.5 | peg.6179 | -

Genes: peg.5364, peg.5389, peg.5342, peg.5402, peg.6179, peg.1371, peg.5991, peg.6048, peg.4578, peg.5982, peg.4887, peg.3550, peg.4373

Subsystem: Pantothenate and CoA biosynthesis